2676754.3 (emmamglass/Gardnerella_Pangenome): Pyrimidine metabolism
Organism: Bifidobacteriaceae bacterium NR002
36 reactions and 50 genes.
The model file names no subsystems; reactions are grouped by the subsystem or pathway that their identifiers have in BiGG, VMH, KEGG or MetaCyc, so a group may be only a fragment of its pathway.
The model names genes by KEGG entries, such as gva:HMPREF0424_0916. These are probably homologs, not this organism's own genes.

1. ODCase, EC 4.1.1.23
   Orotidylic acid + H+ => CO2 + UMP  (cytosol)
   Genes: gva:HMPREF0424_0916 or gva:HMPREF0424_0925

2. Rxnqt-4150, EC 3.1.3.5
   H2O + UMP => Uridine + Phosphate  (cytosol)
   Genes: bih:BIP78_1623

3. Ump Kinase, EC 2.7.4.14, 2.7.4.22, 2.7.4.4
   ATP + H+ + UMP <=> ADP + UDP  (cytosol)
   Genes: oek:FFI11_013145 or gvg:HMPREF0421_20809

4. CARBPSYN-RXN, EC 6.3.5.5
   L-Glutamine + H2O + 2 ATP + H2CO3 => Carbamoylphosphate + 2 ADP + Phosphate + L-Glutamate + 2 H+  (cytosol)
   Genes: gva:HMPREF0424_0918 or gva:HMPREF0424_0917 or haxi:HAALTHF_04080n

5. ASPCARBTRANS-RXN, EC 2.1.3.2
   L-Aspartate + Carbamoylphosphate => N-Carbamoyl-L-aspartate + Phosphate + H+  (cytosol)
   Genes: gva:HMPREF0424_0927

6. Dihydroorotase, EC 3.5.2.3
   H+ + N-Carbamoyl-L-aspartate <=> S-Dihydroorotate + H2O  (cytosol)
   Genes: gva:HMPREF0424_0926

7. (S)-Dihydroorotate:Nad+ Oxidoreductase, EC 1.3.1.14, 1.3.3.2
   NAD + S-Dihydroorotate <=> NADH + H+ + Orotate  (cytosol)
   Genes: tsu:Tresu_2513 or gva:HMPREF0424_0923

8. OPRT, EC 2.4.2.10
   PPi + H+ + Orotidylic acid <=> Orotate + PRPP  (cytosol)
   Genes: gva:HMPREF0424_0921 or bang:BBAG_0084

9. UMP diphosphorylase, EC 2.4.2.9
   Uracil + PRPP => PPi + H+ + UMP  (cytosol)
   Genes: gva:HMPREF0424_0079

10. (S)-dihydroorotate:quinone oxidoreductase, EC 1.3.5.2
   Chinone + S-Dihydroorotate <=> Quinol + Orotate  (cytosol)
   Genes: gva:HMPREF0424_0305

11. Cytidine-5'-Monophosphate Phosphoribohydrolase, EC 3.2.2.10
   H2O + CMP <=> Cytosine + alpha-D-Ribose 5-phosphate  (cytosol)
   Genes: xpo:XPG1_2741

12. UTP:RNA uridylyltransferase, EC 2.7.7.48, 2.7.7.52, 2.7.7.6
   PPi => UTP  (cytosol)
   Genes: gva:HMPREF0424_1168 or gva:HMPREF0424_1169 or gva:HMPREF0424_0914 or gva:HMPREF0424_0277

13. CTP aminohydrolase, EC 3.5.4.13
   CTP + H2O + H+ <=> NH3 + UTP  (cytosol)
   Genes: gva:HMPREF0424_1348

14. CTP synthase, EC 6.3.4.2
   H2O + ATP + L-Glutamine + UTP => ADP + Phosphate + L-Glutamate + CTP + 2 H+  (cytosol)
   Genes: gva:HMPREF0424_0382

15. Utp:Ammonia Ligase (Adp-Forming), EC 6.3.4.2
   ATP + NH3 + UTP => ADP + Phosphate + CTP + 2 H+  (cytosol)
   Genes: gva:HMPREF0424_0382

16. Ctp:Rna Cytidylyltransferase (Dna-Directed), EC 2.7.7.48, 2.7.7.6
   PPi => CTP  (cytosol)
   Genes: gva:HMPREF0424_1168 or gva:HMPREF0424_1169 or gva:HMPREF0424_0914 or gva:HMPREF0424_0277

17. Deoxycytidine Triphosphate:Dna Deoxynucleotidyltransferase (Dna-Directed), EC 2.7.7.7
   PPi => dCTP  (cytosol)
   Genes: hho:HydHO_0530 or gva:HMPREF0424_1114 or gva:HMPREF0424_0126 or gva:HMPREF0424_0044 or gva:HMPREF0424_0468 or gva:HMPREF0424_1271 or gva:HMPREF0424_0617 or sphd:HY78_02190 or gva:HMPREF0424_0941 or sti:Sthe_0940

18. Dctp Deaminase, EC 3.5.4.13
   dCTP + H2O + H+ <=> dUTP + NH3  (cytosol)
   Genes: gva:HMPREF0424_1348

19. Dutp Pyrophosphatase, EC 3.6.1.19, 3.6.1.23
   H2O + dUTP => dUMP + PPi + 2 H+  (cytosol)
   Genes: cst:CLOST_0588 or gva:HMPREF0424_0340 or gva:HMPREF0424_0703

20. 5'-Nucleotidase (Dump), EC 3.1.3.5
   H2O + dUMP => Deoxyuridine + Phosphate  (cytosol)
   Genes: bih:BIP78_1623

21. ATP:dUMP phosphotransferase, EC 2.7.4.4, 2.7.4.9
   ATP + H+ + dUMP <=> ADP + dUDP  (cytosol)
   Genes: gva:HMPREF0424_1272

22. 2'-Deoxyuridine 5'-diphosphate:oxidized-thioredoxin, EC 1.17.4.1
   UDP + trdrd <=> dUDP + trdox + H2O  (cytosol)
   Genes: gvh:HMPREF9231_0189 or jpo:G7058_09485 or gvg:HMPREF0421_21333 or naa:Nps_03390

23. 2'-Deoxycytidine diphosphate:oxidized-thioredoxin 2'-oxidoreductase, EC 1.17.4.1
   CDP + trdrd <=> dCDP + H2O + trdox  (cytosol)
   Genes: gvh:HMPREF9231_0189 or jpo:G7058_09485 or gvg:HMPREF0421_21333 or naa:Nps_03390

24. Cytidylate Kinase, EC 2.7.4.14, 2.7.4.25
   ATP + H+ + dCMP <=> ADP + dCDP  (cytosol)
   Genes: oek:FFI11_013145

25. Thioredoxin Reductase (Nadph), EC 1.6.4.5, 1.8.1.9
   NADPH + H+ + trdox <=> NADP + trdrd  (cytosol)
   Genes: lbm:DS830_04655 or gva:HMPREF0424_0054 or myv:G155_14230 or ffa:FFWV33_10370

26. 5,10-Methylenetetrahydrofolate:dUMP C-methyltransferase, EC 2.1.1.45
   5-10-Methylenetetrahydrofolate + dUMP => dTMP + Dihydrofolate  (cytosol)
   Genes: gva:HMPREF0424_0404

27. 5'-nucleotidase (dTMP), EC 3.1.3.35, 3.1.3.5
   dTMP + H2O => Thymidine + Phosphate  (cytosol)
   Genes: bih:BIP78_1623

28. Thymidylate Kinase, EC 2.7.4.12, 2.7.4.13, 2.7.4.9
   ATP + H+ + dTMP <=> dTDP + ADP  (cytosol)
   Genes: gva:HMPREF0424_1272

29. Deoxythymidine Triphosphate:Dna Deoxynucleotidyltransferase (Dna-Directed), EC 2.7.7.7
   PPi => TTP  (cytosol)
   Genes: hho:HydHO_0530 or gva:HMPREF0424_1114 or gva:HMPREF0424_0126 or gva:HMPREF0424_0044 or gva:HMPREF0424_0468 or gva:HMPREF0424_1271 or gva:HMPREF0424_0617 or sphd:HY78_02190 or gva:HMPREF0424_0941 or sti:Sthe_0940

30. P1,P4-Bis(5'-Uridyl)-Tetraphosphate Uridylohydrolase, EC 3.6.1.17
   UppppU + H2O => UTP + H+ + UMP  (cytosol)
   Genes: pas:Pars_2202 or tth:TT_C1859

31. 5'-Nucleotidase (Dcmp), EC 3.1.3.-, 3.1.3.5
   dCMP + H2O => Deoxycytidine + Phosphate  (cytosol)
   Genes: bih:BIP78_1623

32. Cytidine-5'-Monophosphate Phosphohydrolase, EC 3.1.3.5, 3.1.3.91
   H2O + CMP => Cytidine + Phosphate  (cytosol)
   Genes: bih:BIP78_1623

33. Cytidylate Kinase, EC 2.7.4.14, 2.7.4.25
   ATP + CMP + H+ <=> ADP + CDP  (cytosol)
   Genes: oek:FFI11_013145

34. ATP:pseudouridine 5'-phosphotransferase, EC 2.7.1.83
   Pseudouridine + ATP <=> Pseudouridine 5'-phosphate + ADP + H+  (cytosol)
   Genes: gva:HMPREF0424_0317

35. Polyribonucleotide:Phosphate Uridylyltransferase, EC 2.7.7.8
   Phosphate => UDP  (cytosol)
   Genes: gva:HMPREF0424_0213

36. Polyribonucleotide:Phosphate Cytidylyltransferase, EC 2.7.7.8
   Phosphate => CDP  (cytosol)
   Genes: gva:HMPREF0424_0213